One subsystem of AGORA2 Escherichia coli 2719100, a genome-scale metabolic model of Escherichia coli 2719100, version 2.01: 6 reactions and 10 genes.

reaction | equation | compartment | EC | gene rule | PMID
Retinol Dehydrogenase (All-Trans) | NAD+ + All-trans-Retinol <-> H+ + NADH + All-trans-Retinal | cytosol | 1.1.1.1, 1.1.1.105 | WP_001301151.1 or WP_001058802.1 or EC2719100_RS03530 or EC2719100_RS08745 or EC2719100_RS22115 or EC2719100_RS26955 | -
Retinal Dehydrogenase | H2O + NAD+ + All-trans-Retinal -> 2 H+ + NADH + all-trans-retinoate | cytosol | 1.2.1.36 | EC2719100_RS09715 | -
Retinol Isomerase (11-Cis) | All-trans-Retinol <-> 11-cis-retinol | cytosol | 5.2.1.7 | WP_001216325.1 | -
Long-Chain-Alcohol O-Fatty-Acyltransferase | Palmitoyl-CoA (n-C16:0CoA) + 11-cis-retinol <-> 11-Cis-Retinyl-Palmitate + CoA | cytosol | 2.3.1.75, 2.3.1.76, 2.3.1.135 | EC2719100_RS14665 or WP_000086722.1 | -
Acyl-CoA:retinol O-acyltransferase | Acyl coenzyme A + All-trans-Retinol <-> Retinyl Ester + CoA + H+ | cytosol | - | EC2719100_RS14665 or WP_000086722.1 | -
retinal:NAD+ oxidoreductase | 9-cis-Retinal + H2O + NAD+ <-> 9-cis-retinoate + 2 H+ + NADH | cytosol | - | EC2719100_RS09715 | -

Genes: EC2719100_RS14665, WP_000086722.1, EC2719100_RS09715, WP_001301151.1, WP_001058802.1, EC2719100_RS03530, EC2719100_RS08745, EC2719100_RS22115, EC2719100_RS26955, WP_001216325.1

Subsystem: Vitamin A metabolism